BPE_RA9 (Devlin-Moyer/macaw), a genome-scale metabolic model of an organism or community that the file does not name: subsystems with one or two reactions (part 1 of 5)

L-serine degradation
- L-serine => 2-aminoprop-2-enoate + H+ + H2O in the system. L-serine dehydratase;L-serine deaminase;L-serine ammonia-lyase, encoded by BP0798 or BP1258.

roseoflavin biosynthesis
- ATP + riboflavin => ADP + FMN + H+ in the system. riboflavin kinase (EC 2.7.1.26), encoded by BP1754.

flavin biosynthesis IV (mammalian)
- ATP + riboflavin => ADP + FMN + H+ in the system. riboflavin kinase (EC 2.7.1.26), encoded by BP1754.
- ATP + FMN + H+ => FAD + diphosphate in the system. FAD synthetase;FMN adenylyltransferase (EC 2.7.7.2), encoded by BP1754.

5,6-dimethylbenzimidazole biosynthesis I (aerobic)
- ATP + riboflavin => ADP + FMN + H+ in the system. riboflavin kinase (EC 2.7.1.26), encoded by BP1754.

CMP-8-amino-3,8-dideoxy-D-manno-octulosonate biosynthesis
- D-arabinofuranose 5-phosphate + phosphoenolpyruvate + H2O => 3-deoxy-D-manno-octulosonate 8-phosphate + phosphate in the system. 3-deoxy-8-phosphooctulonate synthase;3-deoxy-D-manno-octulosonate 8-phosphate synthase (EC 2.5.1.55), encoded by BP2388.
- aldehydo-D-arabinose 5-phosphate <=> D-ribulose 5-phosphate in the system. arabinose-5-phosphate isomerase;D-arabinose 5-phosphate isomerase (EC 5.3.1.13), encoded by BP0701.

8-amino-7-oxononanoate biosynthesis III
- ATP + CoA + pimelate => AMP + pimeloyl-CoA + diphosphate in the system. pimeloyl-CoA synthetase;6-carboxyhexanoate-CoA ligase;6-carboxyhexanoate--CoA ligase (EC 6.2.1.14), encoded by BP0672 or BP1933.
- pimeloyl-CoA + L-alanine + H+ => 8-amino-7-oxononanoate + CO2 + CoA in the system. 8-amino-7-oxononanoate synthase (EC 2.3.1.47), encoded by BP2164.

bile acid biosynthesis, neutral pathway
- (25S)-3alpha,7alpha,12alpha-trihydroxy-5beta-cholestanoyl-CoA <=> (25R)-3alpha,7alpha,12alpha-trihydroxy-5beta-cholestanoyl-CoA in the system. x racemase;alpha-methylacyl-CoA racemase;(25R)-3alpha,7alpha,12alpha-trihydroxy-5beta-cholestanoyl-CoA racemase (EC 5.1.99.4), encoded by BP2096 or BP2941.
- (25S)-3alpha,7alpha-dihydroxy-5beta-cholestanoyl-CoA <=> (25R)-3alpha,7alpha-dihydroxy-5beta-cholestanoyl-CoA in the system. alpha-methylacyl-CoA racemase;(25R)-3alpha,7alpha-dihydroxy-5beta-cholestanoyl-CoA racemase;x racemase (EC 5.1.99.4), encoded by BP2096 or BP2941.

diethylphosphate degradation
- diethylphosphate + H2O => ethylphosphate + ethanol + H+ in the system. diethylphosphate phosphodiesterase, encoded by BP0123.

2-methylpropene degradation
- NAD+ + (S)-3-hydroxybutanoyl-CoA <=> acetoacetyl-CoA + NADH + H+ in the system. (S)-3-hydroxybutyryl-CoA dehydrogenase;hydroxybutyryl-coA dehydrogenase;(S)-3-hydroxybutanoyl-CoA dehydrogeanse (EC 1.1.1.35), encoded by BP0217.
- 2 acetyl-CoA <=> acetoacetyl-CoA + CoA in the system. acetyl-CoA acetyltransferase;acetyl-CoA C-acetyltransferase;acetoacetyl-CoA beta-ketothiolase;acetoacetyl-CoA thiolase (EC 2.3.1.9), encoded by BP0422 or BP0447 or BP2059.

L-ornithine degradation II (Stickland reaction)
- 2-oxoglutarate + L-ornithine <=> L-glutamate + L-glutamate-5-semialdehyde in the system. ornithine aminotransferase;ornithine delta-aminotransferase;ornithine-delta-aminotransferase;ornithine delta-transaminase (EC 2.6.1.13), encoded by BP0539 or BP3539.
- (S)-1-pyrroline-5-carboxylate + NADH-P-OR-NOP + 2 H+ => NAD(P)+ + L-proline in the system. pyrroline-5-carboxylate reductase;PCA reductase (EC 1.5.1.2), encoded by BP1280.

protocatechuate degradation II (ortho-cleavage pathway)
- (4,5-dihydro-5-oxofuran-2-yl)-acetate + H2O => 3-oxoadipate + H+ in the system. beta-ketoadipate enol-lactone hydrolase (EC 3.1.1.24), encoded by BP0225.

catechol degradation to beta-ketoadipate
- (4,5-dihydro-5-oxofuran-2-yl)-acetate + H2O => 3-oxoadipate + H+ in the system. beta-ketoadipate enol-lactone hydrolase (EC 3.1.1.24), encoded by BP0225.

L-alanine biosynthesis I
- 2-oxoglutarate + L-valine <=> 3-methyl-2-oxobutanoate + L-glutamate in the system. L-valine:2-oxoglutarate aminotransferase;valine transaminase;branched chain amino acid transaminase (EC 2.6.1.42), encoded by BP0103 or BP0769 or BP3398 or BP3571.
- L-alanine <=> D-alanine in the system. alanine racemase (EC 5.1.1.1), encoded by BP1221 or BP2228.

L-valine degradation II
- 2-oxoglutarate + L-valine <=> 3-methyl-2-oxobutanoate + L-glutamate in the system. L-valine:2-oxoglutarate aminotransferase;valine transaminase;branched chain amino acid transaminase (EC 2.6.1.42), encoded by BP0103 or BP0769 or BP3398 or BP3571.

N6-L-threonylcarbamoyladenosine37-modified tRNA biosynthesis
- L-threonylcarbamoyladenylate + 16S -rRNA adenine => AMP + N6-L-threonylcarbamoyladenine37-tRNAs in the system. N6-L-threonylcarbamoyladenine synthase (EC 2.3.1.234), encoded by BP0247 or BP1716.

4-nitrophenol degradation II
- 2-hydroxy-1,4-benzoquinone + NADH + 2 H+ => hydroxyquinol + NAD+ in the system. 2-hydroxy-1,4-benzoquinone reductase;hydroxybenzoquinone reductase (EC 1.6.5.7), encoded by BP1563.

2,4,5-trichlorophenoxyacetate degradation
- 2-hydroxy-1,4-benzoquinone + NADH + 2 H+ => hydroxyquinol + NAD+ in the system. 2-hydroxy-1,4-benzoquinone reductase;hydroxybenzoquinone reductase (EC 1.6.5.7), encoded by BP1563.

L-methionine biosynthesis III
- 5-METHYL-THF-GLU-N + L-homocysteine => L-methionine + H4PteGlun in the system. methionine synthase;cob(I)alamin-dependent methionine synthase (EC 2.1.1.13), encoded by BP3594.
- N5-methyltetrahydropteroyl tri-L-glutamate + L-homocysteine <=> tetrahydropteroyl tri-L-glutamate + L-methionine in the system. methionine synthase;cobalamin-independent methionine synthase;5-methyltetrahydropteroyltriglutamate:homocysteine S-methyltransferase;homocysteine methyltransferase;cobalamin-independent homocysteine transmethylase (EC 2.1.1.14), encoded by BP2543.

L-methionine salvage from L-homocysteine
- 5-METHYL-THF-GLU-N + L-homocysteine => L-methionine + H4PteGlun in the system. methionine synthase;cob(I)alamin-dependent methionine synthase (EC 2.1.1.13), encoded by BP3594.

phosphopantothenate biosynthesis I
- 3-methyl-2-oxobutanoate + (-)CH2H4folate + H2O <=> 2-dehydropantoate + H4PteGlun in the system. ketopantoate hydroxymethyltransferase;3-methyl-2-oxobutanoate hydroxymethyltransferase (EC 2.1.2.11), encoded by BP2850.
- ATP + beta-alanine + (R)-pantoate => AMP + (R)-pantothenate + diphosphate + H+ in the system. pantoate:beta-alanine ligase;pantoate beta-alanine ligase;pantothenate synthetase (EC 6.3.2.1), encoded by BP3821.

dapdiamides biosynthesis
- ATP + N-3-fumaroyl-L-2,3-diaminopropanoate + L-glutamine + H2O => AMP + N-3-fumaramoyl-L-2,3-diaminopropanoate + L-glutamate + diphosphate + H+ in the system. N-3-fumaroyl-(S)-2,3-diaminopropanoate aminotransferase, encoded by BP3146.

mevalonate degradation
- (S)-3-hydroxy-3-methylglutaryl-CoA => acetoacetate + acetyl-CoA in the system. hydroxymethylglutaryl-CoA lyase (EC 4.1.3.4), encoded by BP0556 or BP3695 or BP3847.

ketogenesis
- (S)-3-hydroxy-3-methylglutaryl-CoA => acetoacetate + acetyl-CoA in the system. hydroxymethylglutaryl-CoA lyase (EC 4.1.3.4), encoded by BP0556 or BP3695 or BP3847.
- 2 acetyl-CoA <=> acetoacetyl-CoA + CoA in the system. acetyl-CoA acetyltransferase;acetyl-CoA C-acetyltransferase;acetoacetyl-CoA beta-ketothiolase;acetoacetyl-CoA thiolase (EC 2.3.1.9), encoded by BP0422 or BP0447 or BP2059.

3-oxoadipate degradation
- 3-oxoadipate + succinyl-CoA => 3-oxoadipyl-CoA + succinate in the system. beta-ketoadipate:succinyl CoA transferase (EC 2.8.3.6), encoded by BP0221 or BP0222 or BP1788 or BP1789.
- 3-oxoadipyl-CoA + CoA => acetyl-CoA + succinyl-CoA in the system. beta-ketoadipyl-CoA thiolase;succinyl-CoA:acetyl-CoA C-succinyltransferase;beta-ketoadipyl CoA thiolase;3-oxoadipyl-CoA thiolase (EC 2.3.1.174), encoded by BP2759.

trans-4-hydroxy-L-proline degradation I
- L-4-hydroxyglutamate semialdehyde + NAD+ + H2O => erythro-4-hydroxy-L-glutamate + NADH + 2 H+ in the system. L-4-hydroxyglutamate semialdehyde dehydrogenase, encoded by BP0429. PMID 22516612.

(S,S)-butanediol degradation
- (S,S)-2,3-butanediol + NAD+ <=> (S)-acetoin + NADH + H+ in the system. (S,S)-butanediol dehydrogenase;[(S,S)-2,3-butanediol-forming]-(S)-acetoin reductase;(S)-acetoin reductase [(S,S)-2,3-butanediol forming];[(S)-acetoin forming]-(S,S)-2,3-butanediol dehydrogenase (EC 1.1.1.76), encoded by BP1923 or BP2853.

(S,S)-butanediol biosynthesis
- (S,S)-2,3-butanediol + NAD+ <=> (S)-acetoin + NADH + H+ in the system. (S,S)-butanediol dehydrogenase;[(S,S)-2,3-butanediol-forming]-(S)-acetoin reductase;(S)-acetoin reductase [(S,S)-2,3-butanediol forming];[(S)-acetoin forming]-(S,S)-2,3-butanediol dehydrogenase (EC 1.1.1.76), encoded by BP1923 or BP2853.

fumigaclavine biosynthesis
- chanoclavine-I aldehyde + NADPH + H+ => dihydrochanoclavine-I aldehyde + NADP+ in the system. chanoclavine-I aldehyde dehydrogenase (EC 1.3.1.100), encoded by BP1931. PMID 20526482.

UDP-N-acetyl-D-glucosamine biosynthesis II
- N-acetyl-alpha-D-glucosamine 1-phosphate + H+ + UTP => diphosphate + UDP-N-acetyl-alpha-D-glucosamine in the system. UDP-N-acetylglucosamine pyrophosphorylase;N-acetylglucosamine-1-phosphate uridyltransferase;N-acetylglucosamine-1-phosphate uridylyltransferase (EC 2.7.7.23), encoded by BP3730.
- beta-D-fructofuranose 6-phosphate + L-glutamine <=> D-Glucosamine phosphate + L-glutamate in the system. L-glutaminemdashD-fructose-6-phosphate aminotransferase;glutamine:fructose-6-phosphate amidotransferase;D-glucosamine-6-phosphate synthase;glucosamine:fructose-6-phosphate aminotransferase;glucosamine-fructose-6-phosphate aminotransferase (EC 2.6.1.16), encoded by BP0666.

sulfur reduction I
- S0 + H2 => hydrogen sulfide in the system. sulfur reductase;H2:sulfur oxidoreductase (EC 1.12.98.4), encoded by BP0431.

4-toluenesulfonate degradation I
- 4-sulfobenzyl alcohol + NAD+ <=> 4-sulfobenzaldehyde + NADH + H+ in the system. 4-sulfobenzyl alcohol dehydrogenase (EC 1.1.1.257), encoded by BP0466.

L-methionine biosynthesis II
- L-cystathionine => 2-aminoprop-2-enoate + L-homocysteine + H+ in the system. cystathionine beta-lyase;L-cystathione beta-lyase;cystathionine-beta-lyase, encoded by BP0112 or BP0815.
- N5-methyltetrahydropteroyl tri-L-glutamate + L-homocysteine <=> tetrahydropteroyl tri-L-glutamate + L-methionine in the system. methionine synthase;cobalamin-independent methionine synthase;5-methyltetrahydropteroyltriglutamate:homocysteine S-methyltransferase;homocysteine methyltransferase;cobalamin-independent homocysteine transmethylase (EC 2.1.1.14), encoded by BP2543.

S-adenosyl-L-methionine cycle I
- N5-methyltetrahydropteroyl tri-L-glutamate + L-homocysteine <=> tetrahydropteroyl tri-L-glutamate + L-methionine in the system. methionine synthase;cobalamin-independent methionine synthase;5-methyltetrahydropteroyltriglutamate:homocysteine S-methyltransferase;homocysteine methyltransferase;cobalamin-independent homocysteine transmethylase (EC 2.1.1.14), encoded by BP2543.

L-arginine degradation XII
- 4-guanidinobutanoate + H2O => 4-aminobutanoate + urea in the system. guanidinobutyrase;guanidinobutyrate amidinohydrolase (EC 3.5.3.7), encoded by BP1531.

L-arginine degradation IX (arginine:pyruvate transaminase pathway)
- 4-guanidinobutyraldehyde + NAD+ + H2O => 4-guanidinobutanoate + NADH + 2 H+ in the system. guanidinobutyraldehyde dehydrogenase;4-guanidinobutyraldehyde dehydrogenase (EC 1.2.1.54), encoded by BP2303.
- 4-guanidinobutanoate + H2O => 4-aminobutanoate + urea in the system. guanidinobutyrase;guanidinobutyrate amidinohydrolase (EC 3.5.3.7), encoded by BP1531.

L-arginine degradation VIII (arginine oxidase pathway)
- 4-guanidinobutyraldehyde + NAD+ + H2O => 4-guanidinobutanoate + NADH + 2 H+ in the system. guanidinobutyraldehyde dehydrogenase;4-guanidinobutyraldehyde dehydrogenase (EC 1.2.1.54), encoded by BP2303.
- 4-guanidinobutanoate + H2O => 4-aminobutanoate + urea in the system. guanidinobutyrase;guanidinobutyrate amidinohydrolase (EC 3.5.3.7), encoded by BP1531.

L-arginine degradation X (arginine monooxygenase pathway)
- 4-guanidinobutanoate + H2O => 4-aminobutanoate + urea in the system. guanidinobutyrase;guanidinobutyrate amidinohydrolase (EC 3.5.3.7), encoded by BP1531.

trans-zeatin biosynthesis
- trans-zeatin riboside monophosphate + H2O => ribose-5-phosphate + trans-zeatin in the system. trans-zeatin riboside monophosphate phosphoribohydrolase, encoded by BP0547. PMID 17287810.
- N6-(Delta2-isopentenyl)-adenosine 5'-monophosphate + H2O => ribose-5-phosphate + N6-dimethylallyladenine in the system. N6-(Delta2-isopentenyl)-adenosine 5'-monophosphate phosphoribohydrolase, encoded by BP0547. PMID 17287810.

cis-genanyl-CoA degradation
- 3-hydroxy-3-(4-methylpent-3-en-1-yl)glutaryl-CoA => acetate + 7-methyl-3-oxooct-6-enoyl-CoA in the system. 3-hydroxy-3-isohexenylglutaryl-CoA lyase (EC 4.1.3.26), encoded by BP0556 or BP3847.
- acetate + ATP + CoA => acetyl-CoA + AMP + diphosphate in the system. acetyl CoA synthetase;acetate:CoA ligase (AMP-forming);acetyl-CoA synthetase (AMP-forming);acetyl-coA synthetase (EC 6.2.1.1), encoded by BP2409.

terephthalate degradation
- (1R,6S)-dihydroxycyclohexa-2,4-diene-1,4-dicarboxylate + NAD+ => protocatechuate + CO2 + NADH in the system. 1,2-dihydroxy-3,5-cyclohexadiene-1,4-dicarboxylate dehydrogenase (EC 1.3.1.53), encoded by BP1813.

glycerophosphodiester degradation
- Glycerophosphodiesters + H2O => Alcohols + sn-glycerol 3-phosphate + H+ in the system. glycerophosphodiester phosphodiesterase;glycerophosphodiesterase;glycerophosphoryl diester phosphodiesterase;phosphatidylglycerol phospholipase C (EC 3.1.4.46), encoded by BP1731.
- ETR-Quinones + sn-glycerol 3-phosphate => glycerone phosphate + ETR-Quinols in the system. glycerol-3-phosphate dehydrogenase (EC 1.1.5.3), encoded by BP2644.

D-arabinose degradation III
- D-arabinonate => 2-dehydro-3-deoxy-D-arabinonate + H2O in the system. D-arabinonate dehydratase (EC 4.2.1.5), encoded by BP1161.
- 2,5-dioxopentanoate + NADP+ + H2O => 2-oxoglutarate + NADPH + 2 H+ in the system. alpha-ketoglutarate semialdehyde dehydrogenase;2,5-dioxopentanoate dehydrogenase;alpha-ketoglutaric semialdehyde dehydrogenase (EC 1.2.1.26), encoded by BP0207 or BP0360.

putrebactin biosynthesis
- A(H2) + oxygen + putrescine => an oxidized electron carrier + N-hydroxyputrescine + H+ + H2O in the system. putrescine hydroxylase, encoded by BP2456. PMID 18630910.
- N-hydroxyputrescine + succinyl-CoA => CoA + N-hydroxy-N-succinyl-putrescine in the system. hydroxyputrescine acyl transferase, encoded by BP2457. PMID 18630910.

octaprenyl diphosphate biosynthesis
- 5 isopentenyl diphosphate + (2E,6E)-farnesyl diphosphate => all-trans-octaprenyl diphosphate + 5 diphosphate in the system. all-trans-octaprenyl-diphosphate synthase;octaprenyl diphosphate synthase (EC 2.5.1.90), encoded by BP0751.

formate assimilation into 5,10-methylenetetrahydrofolate
- (-)CH2H4folate + NADP+ <=> 5-10-METHENYL-THF-GLU-N + NADPH in the system. 5,10-methylenetetrahydrofolate:NADP+ oxidoreductase;methylenetetrahydrofolate dehydrogenase;NADP-dependent methylenetetrahydrofolate dehydrogenase;NADP-dependent methylene tetrahydrofolate dehydrogenase;NADP+-dependent methylenetetrahydrofolate dehydrogenase (EC 1.5.1.5), encoded by BP0990 or BP2522.
- 5-10-METHENYL-THF-GLU-N + H2O <=> FORMYL-THF-GLU-N + H+ in the system. 5,10-methenyl-tetrahydropteroyl-[gamma-Glu] 5-hydrolase (decyclizing);methenyl tetrahydrofolate cyclohydrolase;5,10-methenyltetrahydrofolate 5-hydrolase (decyclizing);methenyltetrahydrofolate cyclohydrolase (EC 3.5.4.9), encoded by BP0990 or BP2522.

polymyxin resistance
- 4-amino-4-deoxy-alpha-L-arabinopyranosyl ditrans,octacis-undecaprenyl phosphate + alpha-D-Kdo-(2rarr4)-alpha-D-Kdo-(2rarr6)-lipid A => di-trans,octa-cis-undecaprenyl phosphate + 4'-alpha-L-Ara4N-alpha-Kdo-(2rarr4)-alpha-Kdo-(2rarr6)-[P4'-alpha-L-ara4N]-lipid A in the system. lipid IVA 4-amino-4-deoxy-L-arabinosyltransferase (EC 2.4.2.43), encoded by BP0398.
- 2-oxoglutarate + UDP-4-amino-4-deoxy-beta-L-arabinopyranose <=> UDP-beta-L-threo-pentapyranos-4-ulose + L-glutamate in the system. UDP-beta-L-threo-pentapyranos-4-ulose aminotransferase;UDP-4-amino-4-deoxy-L-arabinose aminotransferase (EC 2.6.1.92, 2.6.1.87), encoded by BP0088.

nitrilotriacetate degradation
- nitrilotriacetate + FMNH2 + oxygen => iminodiacetate + FMN + glyoxylate + H2O in the system. nitrilotriacetate monooxygenase (EC 1.14.14.10), encoded by BP3252. PMID 1735711, 8892809, 9023192.

4-hydroxy-2(1H)-quinolone biosynthesis
- chorismate + L-glutamine <=> anthranilate + L-glutamate + H+ + pyruvate in the system. anthranilate synthase (EC 4.1.3.27), encoded by BP3262 or BP3263 or BP3264.
- anthranilate + ATP + CoA => anthraniloyl-CoA + AMP + diphosphate in the system. 2-aminobenzoate-CoA ligase;anthranilate-CoA ligase;anthranilate-coenzyme A ligase (EC 6.2.1.32), encoded by BP0311.

2-heptyl-3-hydroxy-4(1H)-quinolone biosynthesis
- chorismate + L-glutamine <=> anthranilate + L-glutamate + H+ + pyruvate in the system. anthranilate synthase (EC 4.1.3.27), encoded by BP3262 or BP3263 or BP3264.
- anthranilate + ATP + CoA => anthraniloyl-CoA + AMP + diphosphate in the system. 2-aminobenzoate-CoA ligase;anthranilate-CoA ligase;anthranilate-coenzyme A ligase (EC 6.2.1.32), encoded by BP0311.

aurachin A, B, C and D biosynthesis
- anthranilate + ATP + CoA => anthraniloyl-CoA + AMP + diphosphate in the system. 2-aminobenzoate-CoA ligase;anthranilate-CoA ligase;anthranilate-coenzyme A ligase (EC 6.2.1.32), encoded by BP0311.

aurachin RE biosynthesis
- anthranilate + ATP + CoA => anthraniloyl-CoA + AMP + diphosphate in the system. 2-aminobenzoate-CoA ligase;anthranilate-CoA ligase;anthranilate-coenzyme A ligase (EC 6.2.1.32), encoded by BP0311.

anthranilate degradation II (aerobic)
- anthranilate + ATP + CoA => anthraniloyl-CoA + AMP + diphosphate in the system. 2-aminobenzoate-CoA ligase;anthranilate-CoA ligase;anthranilate-coenzyme A ligase (EC 6.2.1.32), encoded by BP0311.

anthranilate degradation III (anaerobic)
- anthranilate + ATP + CoA => anthraniloyl-CoA + AMP + diphosphate in the system. 2-aminobenzoate-CoA ligase;anthranilate-CoA ligase;anthranilate-coenzyme A ligase (EC 6.2.1.32), encoded by BP0311.

beta-alanine biosynthesis II
- ATP + CoA + propanoate => AMP + diphosphate + propanoyl-CoA in the system. propanoate:CoA ligase (AMP-forming);propionate-CoA ligase;propionyl-CoA synthetase (EC 6.2.1.17), encoded by BP2409.
- 3-hydroxypropanoyl-CoA <=> acryloyl-CoA + H2O in the system. 3-hydroxypropionyl-CoA dehydratase;D-specific acryloyl-CoA hydratase (EC 4.2.1.116), encoded by BP0029 or BP0145 or BP0627 or BP0662 or BP1808 or BP2063 or BP2093 or BP3844.

L-alanine degradation I
- L-alanine <=> D-alanine in the system. alanine racemase (EC 5.1.1.1), encoded by BP1221 or BP2228.
- D-alanine + ETR-Quinones + H2O => ammonium + ETR-Quinols + pyruvate in the system. D-alanine:quinone oxidoreductase (deaminating), encoded by BP1818 or BP2210 or BP3009.

oleandomycin activation/inactivation
- ATP + H2O => ADP + H+ + phosphate in the system. glucosyl-oleandomycin-exporting ATPase, encoded by BP1706 or BP1761 or BP3034.

betalamic acid biosynthesis
- L-dopa + oxygen => 4,5-seco-dopa + H+ in the system. 4,5-DOPA dioxygenase extradiol;4,5-DOPA-dioxygenase (EC 1.13.11.29), encoded by BP2013.

glyphosate degradation III
- adenine + 5-phospho-alpha-D-ribose 1-diphosphate => AMP + diphosphate in the system. adenine phosphoribosyltransferase (EC 2.4.2.7), encoded by BP0264.
- diphosphate + H2O => H+ + 2 phosphate in the system. diphosphate phosphatase;inorganic pyrophosphatase;inorganic diphosphatase (EC 3.6.1.1), encoded by BP2533.

aminomethylphosphonate degradation
- adenine + 5-phospho-alpha-D-ribose 1-diphosphate => AMP + diphosphate in the system. adenine phosphoribosyltransferase (EC 2.4.2.7), encoded by BP0264.
- diphosphate + H2O => H+ + 2 phosphate in the system. diphosphate phosphatase;inorganic pyrophosphatase;inorganic diphosphatase (EC 3.6.1.1), encoded by BP2533.

adenine and adenosine salvage I
- adenine + 5-phospho-alpha-D-ribose 1-diphosphate => AMP + diphosphate in the system. adenine phosphoribosyltransferase (EC 2.4.2.7), encoded by BP0264.

adenine salvage
- adenine + 5-phospho-alpha-D-ribose 1-diphosphate => AMP + diphosphate in the system. adenine phosphoribosyltransferase (EC 2.4.2.7), encoded by BP0264.

adenine and adenosine salvage II
- adenine + 5-phospho-alpha-D-ribose 1-diphosphate => AMP + diphosphate in the system. adenine phosphoribosyltransferase (EC 2.4.2.7), encoded by BP0264.

protein N-glycosylation (bacterial)
- N-acetyl-D-galactosaminyl-alpha-(1rarr4)-N-acetyl-D-galactosaminyl-alpha-(1rarr3)-N,N'-diacetyl-alpha-D-bacillosaminyl-diphospho-tritrans,heptacis-undecaprenol + 3 UDP-N-acetyl-alpha-D-galactosamine => (N-acetylgalactosaminyl)5-N,N'-diacetylbacillosaminyl-diphospho-tri-trans,hepta-cis-undecaprenol + 3 H+ + 3 UDP in the system. GalNAc-alpha-(1rarr4)-GalNAc-alpha-(1rarr3)-diNAcBac-PP-undecaprenol alpha-1,4-N-acetyl-D-galactosaminyltransferase (EC 2.4.1.292), encoded by BP3145 or BP3147. PMID 19159314, 16186480, 21606362.

proline to cytochrome bo oxidase electron transfer
- L-proline + UQ => (S)-1-pyrroline-5-carboxylate + H+ + UQH2 in the system. proline dehydrogenase (EC 1.5.5.2), encoded by BP2749.
- oxygen + 2 UQH2 => 2 UQ + 2 H2O in the system. ubiquinol oxidase (H+-transporting) (EC 1.10.3.10), encoded by BP2728 or BP2729 or BP2730 or BP2931 or BP2932 or BP2933.

acrylate degradation
- CoA + 3-oxopropanoate + NAD(P)+ => acetyl-CoA + CO2 + NADH-P-OR-NOP in the system. malonate-semialdehyde dehydrogenase (EC 1.2.1.18), encoded by BP1615.

pyrimidine nucleobases salvage I
- 5-phospho-alpha-D-ribose 1-diphosphate + uracil => diphosphate + UMP in the system. uracil phosphoribosyltransferase (EC 2.4.2.9), encoded by BP1052.

mevalonate pathway III (archaea)
- 2 acetyl-CoA <=> acetoacetyl-CoA + CoA in the system. acetyl-CoA acetyltransferase;acetyl-CoA C-acetyltransferase;acetoacetyl-CoA beta-ketothiolase;acetoacetyl-CoA thiolase (EC 2.3.1.9), encoded by BP0422 or BP0447 or BP2059.

mevalonate pathway I
- 2 acetyl-CoA <=> acetoacetyl-CoA + CoA in the system. acetyl-CoA acetyltransferase;acetyl-CoA C-acetyltransferase;acetoacetyl-CoA beta-ketothiolase;acetoacetyl-CoA thiolase (EC 2.3.1.9), encoded by BP0422 or BP0447 or BP2059.

isoprene biosynthesis II (engineered)
- 2 acetyl-CoA <=> acetoacetyl-CoA + CoA in the system. acetyl-CoA acetyltransferase;acetyl-CoA C-acetyltransferase;acetoacetyl-CoA beta-ketothiolase;acetoacetyl-CoA thiolase (EC 2.3.1.9), encoded by BP0422 or BP0447 or BP2059.

isopropanol biosynthesis (engineered)
- 2 acetyl-CoA <=> acetoacetyl-CoA + CoA in the system. acetyl-CoA acetyltransferase;acetyl-CoA C-acetyltransferase;acetoacetyl-CoA beta-ketothiolase;acetoacetyl-CoA thiolase (EC 2.3.1.9), encoded by BP0422 or BP0447 or BP2059.

polyhydroxybutanoate biosynthesis
- 2 acetyl-CoA <=> acetoacetyl-CoA + CoA in the system. acetyl-CoA acetyltransferase;acetyl-CoA C-acetyltransferase;acetoacetyl-CoA beta-ketothiolase;acetoacetyl-CoA thiolase (EC 2.3.1.9), encoded by BP0422 or BP0447 or BP2059.
- acetoacetyl-CoA + NADPH + H+ => (3R)-3-hydroxybutanoyl-CoA + NADP+ in the system. 3-hydroxybutyryl-CoA dehydrogenase;acetoacetyl-CoA reductase (EC 1.1.1.36), encoded by BP0772 or BP1150 or BP1672 or BP3244. PMID 10099235.

pyruvate fermentation to acetone
- 2 acetyl-CoA <=> acetoacetyl-CoA + CoA in the system. acetyl-CoA acetyltransferase;acetyl-CoA C-acetyltransferase;acetoacetyl-CoA beta-ketothiolase;acetoacetyl-CoA thiolase (EC 2.3.1.9), encoded by BP0422 or BP0447 or BP2059.

ketolysis
- 2 acetyl-CoA <=> acetoacetyl-CoA + CoA in the system. acetyl-CoA acetyltransferase;acetyl-CoA C-acetyltransferase;acetoacetyl-CoA beta-ketothiolase;acetoacetyl-CoA thiolase (EC 2.3.1.9), encoded by BP0422 or BP0447 or BP2059.
- acetoacetate + succinyl-CoA <=> acetoacetyl-CoA + succinate in the system. succinyl-CoA:acetoacetate CoA-transferase (EC 2.8.3.5), encoded by BP2400.

mevalonate pathway II (archaea)
- 2 acetyl-CoA <=> acetoacetyl-CoA + CoA in the system. acetyl-CoA acetyltransferase;acetyl-CoA C-acetyltransferase;acetoacetyl-CoA beta-ketothiolase;acetoacetyl-CoA thiolase (EC 2.3.1.9), encoded by BP0422 or BP0447 or BP2059.

acetoacetate degradation (to acetyl CoA)
- 2 acetyl-CoA <=> acetoacetyl-CoA + CoA in the system. acetyl-CoA acetyltransferase;acetyl-CoA C-acetyltransferase;acetoacetyl-CoA beta-ketothiolase;acetoacetyl-CoA thiolase (EC 2.3.1.9), encoded by BP0422 or BP0447 or BP2059.

NADH repair
- (R)-NADHX => (S)-NADHX in the system. NADHX epimerase (EC 5.1.99.6), encoded by BP3303. PMID 21994945.

hopanoid biosynthesis (bacteria)
- presqualene diphosphate + H2O => hydroxysqualene + diphosphate in the system. hydroxysqualene synthase (EC 4.2.3.156), encoded by BP1220.

peptidoglycan maturation (meso-diaminopimelate containing)
- CPD-17927 + H2O => CPD-17926 + D-alanine in the system. peptidoglycan D,D-carboxypeptidase;peptidoglycan D, D carboxypeptidase;D-alanyl-D-alanine carboxypeptidase;murein DD-carboxypeptidase (EC 3.4.16.4), encoded by BP0905 or BP3655.
- CPD-17927 + CPD-17931 => a nascent peptidoglycan with D,D cross-links (meso-diaminopimelate containing) + D-alanine in the system. peptidoglycan D,D transpeptidase;peptidoglycan D,D-transpeptidase (EC 3.4.16.4), encoded by BP0905 or BP3655.

L-asparagine biosynthesis III (tRNA-dependent)
- ATP + L-glutamine + L-aspartyl-tRNAAsn + H2O => ADP + Charged-ASN-tRNAs + L-glutamate + H+ + phosphate in the system. anspartyl-tRNA(Asn) amidotransferase;glutamyl-tRNAGln amidotransferase (EC 6.3.5.6), encoded by BP0372 or BP1827 or BP3321 or BP3426 or BP3713.

hypoglycin biosynthesis
- L-threonine <=> (2Z)-2-aminobut-2-enoate + H+ + H2O in the system. threonine dehydratase;threonine deaminase, encoded by BP0139 or BP0798.

L-threonine degradation I
- L-threonine <=> (2Z)-2-aminobut-2-enoate + H+ + H2O in the system. threonine dehydratase;threonine deaminase, encoded by BP0139 or BP0798.

ethanol degradation III
- acetaldehyde + NAD+ + H2O => acetate + NADH + 2 H+ in the system. acetaldehyde dehydrogenase (NAD+) (EC 1.2.1.3), encoded by BP2157.
- acetate + ATP + CoA => acetyl-CoA + AMP + diphosphate in the system. acetyl CoA synthetase;acetate:CoA ligase (AMP-forming);acetyl-CoA synthetase (AMP-forming);acetyl-coA synthetase (EC 6.2.1.1), encoded by BP2409.

acetate conversion to acetyl-CoA
- acetate + ATP + CoA => acetyl-CoA + AMP + diphosphate in the system. acetyl CoA synthetase;acetate:CoA ligase (AMP-forming);acetyl-CoA synthetase (AMP-forming);acetyl-coA synthetase (EC 6.2.1.1), encoded by BP2409.

FR-900098 and FR-33289 antibiotics biosynthesis
- 2-oxoglutarate + FR-900098 + oxygen => CO2 + FR-33289 + succinate in the system. FR-33289 synthase, encoded by BP0926. PMID 20142041.

L-lysine biosynthesis V
- C-terminal-L-glutamyl-gamma-L-alpha-aminoadipate 6-phosphate(4-) + NADPH + H+ => C-terminal-L-glutamyl-gamma-L-alpha-aminoadipate semialdehyde(2-) + NADP+ + phosphate in the system. [LysW]-L-2-aminoadipate 6-phosphate reductase, encoded by BP2960.
- 2-oxoglutarate + L-2-aminoadipate <=> 2-oxoadipate + L-glutamate in the system. alpha-aminoadipate aminotransferase;L-2-aminoadipate aminotransferase;2-aminoadipate-2-oxoglutarate aminotransferase (EC 2.6.1.39), encoded by BP0412 or BP0559 or BP2292 or BP2580 or BP2599 or BP3156 or BP3685.

hypotaurine degradation
- acetaldehyde + NAD+ + H2O => acetate + NADH + 2 H+ in the system. acetaldehyde dehydrogenase (NAD+) (EC 1.2.1.3), encoded by BP2157.
- hypotaurine + pyruvate <=> 2-sulfinoacetaldehyde + L-alanine in the system. hypotaurinemdashpyruvate aminotransferase (EC 2.6.1.77), encoded by BP0721. PMID 23603744.

CMP phosphorylation
- ATP + CMP => ADP + CDP in the system. CMP kinase;cytidine monophosphate kinase (EC 2.7.4.14, 2.7.4.25), encoded by BP0949.
- ATP + CDP => ADP + CTP in the system. CDP kinase (EC 2.7.4.6), encoded by BP2202.

L-isoleucine biosynthesis V
- 2-oxoglutarate + L-isoleucine <=> (S)-3-methyl-2-oxopentanoate + L-glutamate in the system. L-isoleucine:2-oxoglutarate aminotransferase;isoleucine transaminase;branched-chain-amino-acid aminotransferase (EC 2.6.1.42), encoded by BP0103 or BP0769 or BP3398 or BP3571.

L-isoleucine degradation I
- 2-oxoglutarate + L-isoleucine <=> (S)-3-methyl-2-oxopentanoate + L-glutamate in the system. L-isoleucine:2-oxoglutarate aminotransferase;isoleucine transaminase;branched-chain-amino-acid aminotransferase (EC 2.6.1.42), encoded by BP0103 or BP0769 or BP3398 or BP3571.
- (2S,3S)-3-hydroxy-2-methylbutanoyl-CoA + NAD+ <=> 2-methylacetoacetyl-CoA + NADH + H+ in the system. 3-hydroxy-2-methylbutyryl-CoA dehydrogenase;2-methylacetoacetyl-coenzyme A reductase (EC 1.1.1.178), encoded by BP2770.

L-isoleucine degradation II
- 2-oxoglutarate + L-isoleucine <=> (S)-3-methyl-2-oxopentanoate + L-glutamate in the system. L-isoleucine:2-oxoglutarate aminotransferase;isoleucine transaminase;branched-chain-amino-acid aminotransferase (EC 2.6.1.42), encoded by BP0103 or BP0769 or BP3398 or BP3571.

S-methyl-5-thio-alpha-D-ribose 1-phosphate degradation
- 2-oxoglutaramate + H2O => 2-oxoglutarate + ammonium in the system. 2-oxoglutaramate amidase;2-ketoglutaramate amidase;2-oxoglutaramate omega-amidase (EC 3.5.1.111), encoded by BP2910. PMID 21288482.

muropeptide degradation
- L-alanyl-gamma-D-glutamyl-meso-2,6-diaminopimeloyl-D-alanine + H2O => D-alanine + L-alanyl-gamma-D-glutamyl-meso-diaminopimelate in the system. murein LD-carboxypeptidase;L,D-carboxypeptidase (EC 3.4.17.13), encoded by BP1166 or BP1701.

glycerol degradation I
- ATP + glycerol <=> ADP + sn-glycerol 3-phosphate + H+ in the system. glycerol kinase (EC 2.7.1.30), encoded by BP3825.
- ETR-Quinones + sn-glycerol 3-phosphate => glycerone phosphate + ETR-Quinols in the system. glycerol-3-phosphate dehydrogenase (EC 1.1.5.3), encoded by BP2644.

glycerol-3-phosphate shuttle
- ETR-Quinones + sn-glycerol 3-phosphate => glycerone phosphate + ETR-Quinols in the system. glycerol-3-phosphate dehydrogenase (EC 1.1.5.3), encoded by BP2644.

arsenite oxidation I (respiratory)
- 4 A-REDUCED-TORY-PROTEIN + oxygen + 4 H+ => 4 Cytochromes-C-Oxidized + 2 H2O in the system. cytochrome c oxidase (EC 1.9.3.1), encoded by BP3740 or BP3743 or BP3744.

NAD salvage pathway I
- ATP + nicotinate + 5-phospho-alpha-D-ribose 1-diphosphate + H2O => ADP + beta-nicotinate D-ribonucleotide + diphosphate + phosphate in the system. nicotinate phosphoribosyltransferase;nicotinate phosphoribosyl transferase (EC 6.3.4.21), encoded by BP3583.
- ATP + beta-nicotinate D-ribonucleotide + H+ => nicotinate adenine dinucleotide + diphosphate in the system. nicotinamide mononucleotide adenylyltransferase;nicotinate nucleotide adenylyltransferase;nicotinate mononucleotide adenylyltransferase;nicotinate-mononucleotide adenylyltransferase (EC 2.7.7.18), encoded by BP2311.

pyridine nucleotide cycling (plants)
- ATP + nicotinate + 5-phospho-alpha-D-ribose 1-diphosphate + H2O => ADP + beta-nicotinate D-ribonucleotide + diphosphate + phosphate in the system. nicotinate phosphoribosyltransferase;nicotinate phosphoribosyl transferase (EC 6.3.4.21), encoded by BP3583.
- ATP + beta-nicotinate D-ribonucleotide + H+ => nicotinate adenine dinucleotide + diphosphate in the system. nicotinamide mononucleotide adenylyltransferase;nicotinate nucleotide adenylyltransferase;nicotinate mononucleotide adenylyltransferase;nicotinate-mononucleotide adenylyltransferase (EC 2.7.7.18), encoded by BP2311.

aerobic respiration III (alternative oxidase pathway)
- NADH + H+ + UQ <=> NAD+ + UQH2 in the system. NADH dehydrogenase;proton-translocating NADH-quinone oxidoreductase;NADH-ubiquinone oxidoreductase;NADH:ubiquinone oxidoreductase (H+-transporting) (EC 1.6.5.3), encoded by BP0842 or BP0843 or BP0844 or BP0846 or BP0847 or BP0849 or BP0852 or BP0854 or BP1691.
- succinate + UQ => fumarate + UQH2 in the system. succinate dehydrogenase;succinate:quinone oxidoreductase;succinate-ubiquinone reductase;succinate dehydrogenase (ubiquinone) (EC 1.3.5.1), encoded by BP2360 or BP2361.

Fe(II) oxidation
- NADH + H+ + UQ <=> NAD+ + UQH2 in the system. NADH dehydrogenase;proton-translocating NADH-quinone oxidoreductase;NADH-ubiquinone oxidoreductase;NADH:ubiquinone oxidoreductase (H+-transporting) (EC 1.6.5.3), encoded by BP0842 or BP0843 or BP0844 or BP0846 or BP0847 or BP0849 or BP0852 or BP0854 or BP1691.
- 2 H+ + 2 A-REDUCED-TORY-PROTEIN + UQ => 2 Cytochromes-C-Oxidized + UQH2 in the system. ubiquinol--cytochrome-c reductase (EC 1.10.2.2), encoded by BP0276 or BP0277.

NADH to cytochrome bo oxidase electron transfer I
- NADH + H+ + UQ <=> NAD+ + UQH2 in the system. NADH dehydrogenase;proton-translocating NADH-quinone oxidoreductase;NADH-ubiquinone oxidoreductase;NADH:ubiquinone oxidoreductase (H+-transporting) (EC 1.6.5.3), encoded by BP0842 or BP0843 or BP0844 or BP0846 or BP0847 or BP0849 or BP0852 or BP0854 or BP1691.
- oxygen + 2 UQH2 => 2 UQ + 2 H2O in the system. ubiquinol oxidase (H+-transporting) (EC 1.10.3.10), encoded by BP2728 or BP2729 or BP2730 or BP2931 or BP2932 or BP2933.

NADH to cytochrome bd oxidase electron transfer I
- NADH + H+ + UQ <=> NAD+ + UQH2 in the system. NADH dehydrogenase;proton-translocating NADH-quinone oxidoreductase;NADH-ubiquinone oxidoreductase;NADH:ubiquinone oxidoreductase (H+-transporting) (EC 1.6.5.3), encoded by BP0842 or BP0843 or BP0844 or BP0846 or BP0847 or BP0849 or BP0852 or BP0854 or BP1691.
- oxygen + 2 UQH2 => 2 UQ + 2 H2O in the system. cytochrome bd-II terminal oxidase;cytochrome bd-I terminal oxidase (EC 1.10.3.14), encoded by BP0259 or BP0260.

NAD/NADH phosphorylation and dephosphorylation
- NADH + H+ + UQ <=> NAD+ + UQH2 in the system. NADH dehydrogenase;proton-translocating NADH-quinone oxidoreductase;NADH-ubiquinone oxidoreductase;NADH:ubiquinone oxidoreductase (H+-transporting) (EC 1.6.5.3), encoded by BP0842 or BP0843 or BP0844 or BP0846 or BP0847 or BP0849 or BP0852 or BP0854 or BP1691.
- ATP + NAD+ => ADP + NADP+ + H+ in the system. NAD kinase;NAD(+) kinase (EC 2.7.1.23), encoded by BP2505.